One subsystem of Lactobacillus paracasei subsp. tolerans Lpl14 (Tjmoutinho/Lactobacillus), a genome-scale metabolic model of Lacticaseibacillus paracasei subsp. tolerans Lpl14: 8 reactions and 11 genes.
The model file names no subsystems; reactions are grouped by the subsystem or pathway that their identifiers have in BiGG, VMH, KEGG or MetaCyc, so a group may be only a fragment of its pathway.

- NADPH + H+ + L-Sorbose 1P <-> NADP + Sorbitol 6-phosphate in the cytosol. rxn02313 (EC 1.1.1.-), encoded by 1256229_._3_._peg_._1548.
- NAD + Sorbitol 6-phosphate <-> NADH + H+ + D-fructose-6-phosphate in the cytosol. D-sorbitol-6-phosphate:NAD 2-oxidoreductase (EC 1.1.1.140), encoded by 1256229_._3_._peg_._1560 or 1256229_._3_._peg_._1560.
- ATP + L-Fucose <-> ADP + H+ + L-Fucose 1-phosphate in the cytosol. ATP:6-deoxy-L-galactose 1-phosphotransferase (EC 2.7.1.52), encoded by 1256229_._3_._peg_._1582.
- ATP + D-Fructose <-> ADP + H+ + D-fructose-1-phosphate in the cytosol. ATP:D-fructose 1-phosphotransferase (EC 2.7.1.3), encoded by 1256229_._3_._peg_._1194.
- ATP + D-fructose-1-phosphate <-> ADP + H+ + D-fructose-1,6-bisphosphate in the cytosol. ATP:D-fructose-1-phosphate 6-phosphotransferase (EC 2.7.1.56), encoded by ((1256229_._3_._peg_._1240 or 1256229_._3_._peg_._1284) and 1256229_._3_._peg_._1582) or 1256229_._3_._peg_._1252.
- D-fructose-1-phosphate <-> Glycerone-phosphate + D-Glyceraldehyde in the cytosol. D-Fructose 1-phosphate D-glyceraldehyde-3-phosphate-lyase (EC 4.1.2.13), encoded by 1256229_._3_._peg_._497.
- L-Rhamnulose 1-phosphate <-> Glycerone-phosphate + L-Lactaldehyde in the cytosol. L-Rhamnulose-1-phosphate lactaldehyde-lyase (EC 4.1.2.19), encoded by 1256229_._3_._peg_._146 or 1256229_._3_._peg_._595.
- D-mannose-6-phosphate <-> D-Mannose1-phosphate in the cytosol. D-Mannose 6-phosphate 1,6-phosphomutase (EC 5.4.2.8), encoded by 1256229_._3_._peg_._2726.

Subsystem: Fructose and mannose metabolism